Chloroalkane and chloroalkene degradation in Coprobacter fastidiosus (metagenomic species pangenome msp_0139)
Subsystem of Gut microbiome atlas model msp_0139, a genome-scale metabolic model of Coprobacter fastidiosus (metagenomic species pangenome msp_0139). It holds 6 reactions.
The model file names no subsystems; reactions are grouped by the subsystem or pathway that their identifiers have in BiGG, VMH, KEGG or MetaCyc, so a group may be only a fragment of its pathway.

- H2O + NAD + 2-Chloroethanal → NADH + 2 H+ + Chloroacetic acid in the cytosol. Chloroacetaldehyde:NAD+ oxidoreductase (EC 1.2.1.3), no gene assigned.
- H2O + ATP + H+ + Ethyne + Reducedferredoxin ⇌ ADP + Phosphate + Ethylene + Oxidizedferredoxin in the cytosol. rxn06926 (EC 1.18.6.1), no gene assigned.
- NAD + trans-3-Chloro-2-propene-1-ol ⇌ NADH + H+ + 3-Chloroallyl aldehyde in the cytosol. trans-3-Chloro-2-propene-1-ol:NAD+ oxidoreductase (EC 1.1.1.1), no gene assigned.
- H2O + 3-Chloroallyl aldehyde → 3 H+ + trans-3-Chloroacrylic acid in the cytosol. rxn03552 (EC 1.2.1.3), no gene assigned.
- NAD + cis-3-Chloro-2-propene-1-ol ⇌ NADH + H+ + cis-3-Chloroallyl aldehyde in the cytosol. cis-3-Chloro-2-propene-1-ol:NAD+ oxidoreductase (EC 1.1.1.1), no gene assigned.
- H2O + cis-3-Chloroallyl aldehyde → 3 H+ + cis-3-Chloroacrylic acid in the cytosol. rxn06890 (EC 1.2.1.3), no gene assigned.